One subsystem of Path2Models BMID000000141220, a genome-scale metabolic model of Escherichia coli O81 (strain ED1a): 4 reactions and 10 genes.
The model assigns no subsystems; reactions are grouped by the KEGG pathway of their KEGG reaction, so a group may be only a fragment of its pathway. Arrows are two-way because the pipeline did not curate directions.

- H(+) + NADH(2-) + acetyl-CoA(4-) ⇌ CoA + acetaldehyde + NAD(+) in the intracellular. acetaldehyde:NAD+ oxidoreductase (CoA-acetylating) (EC 1.2.1.10), encoded by ECED1_0379 or ECED1_1392 or ECED1_2888 or MetaCyc_GJCU_3502_MONOMER or MetaCyc_GJCU_381_MONOMER or MetaCyc_GJCU_1417_MONOMER.
- pyruvate + acetaldehyde ⇌ 4-hydroxy-2-oxopentanoate in the intracellular. 4-hydroxy-2-oxopentanoate pyruvate-lyase (acetaldehyde-forming) (EC 4.1.3.39), encoded by ECED1_0380 or MetaCyc_GJCU_382_MONOMER.
- H2O + 2-Hydroxy-2,4-pentadienoate ⇌ 4-hydroxy-2-oxopentanoate in the intracellular. R02601 (EC 4.2.1.-, 4.2.1.80), encoded by ECED1_0378 or MetaCyc_GJCU_380_MONOMER.
- H(+) + (3E)-2-oxohex-3-enedioate ⇌ CO(2) + 2-Hydroxy-2,4-pentadienoate in the intracellular. 4-Oxalocrotonate carboxy-lyase (EC 4.1.1.77), no gene assigned.

Genes: ECED1_0380, MetaCyc_GJCU_382_MONOMER, ECED1_0378, MetaCyc_GJCU_380_MONOMER, ECED1_0379, ECED1_1392, ECED1_2888, MetaCyc_GJCU_3502_MONOMER, MetaCyc_GJCU_381_MONOMER, MetaCyc_GJCU_1417_MONOMER

Subsystem: Dioxin degradation